One subsystem of Scybalousia_sp900543675_corn_gapFilled_adapted (ParkinsonLab/Chicken_microbiome), a genome-scale metabolic model of an organism or community that the file does not name: 5 reactions and 2 genes.
The model file names no subsystems; reactions are grouped by the subsystem or pathway that their identifiers have in BiGG, VMH, KEGG or MetaCyc, so a group may be only a fragment of its pathway.

- Glucose-1-phosphate <=> D-glucose-6-phosphate in the cytosol. alpha-D-Glucose 1-phosphate 1,6-phosphomutase (EC 5.4.2.2, 2.7.5.1), encoded by k141_424_2104_773. KEGG R08639; MetaNetX MNXR102548.
- Ribose 1-phosphate <=> ribose-5-phosphate in the cytosol. D-Ribose 1,5-phosphomutase (EC 5.4.2.7, 2.7.5.6), encoded by k141_424_2104_773 or k141_762_9758_8586. MetaNetX MNXR106810.
- alpha-D-Hexose 1-phosphate <=> alpha-D-Hexose 6-phosphate in the cytosol. alpha-D-Hexose 1-phosphate 1,6-phosphomutase (EC 5.4.2.2, 2.7.5.1), encoded by k141_424_2104_773. KEGG R03319; MetaNetX MNXR108091.
- Glucose-1-phosphate <=> beta-D-Glucose 6-phosphate in the cytosol. alpha-D-glucose 1,6-phosphomutase (EC 5.4.2.2, 2.7.5.1), encoded by k141_424_2104_773.
- Ribose 1-phosphate <=> alpha-D-Ribose 5-phosphate in the cytosol. D-Ribose 1,5-phosphomutase (EC 5.4.2.7, 2.7.5.6), encoded by k141_424_2104_773 or k141_762_9758_8586.

Subsystem: glycogen degradation I